Fructose and mannose metabolism - Burkholderia cenocepacia HI2424
KEGG pathway bch00051
Organism: Burkholderia cenocepacia HI2424 (Prokaryotes > Bacteria > Betaproteobacteria > Burkholderia)
Projected from a reference pathway through KEGG orthologs, so not all of it need apply to this organism.
Class: Metabolism > Carbohydrate metabolism

[GDP-Man biosynthesis, Fru-6P => GDP-Man (module M01000, complete in this genome)]
(1) D-Fructose 6-phosphate <=> D-Mannose 6-phosphate. D-Mannose 6-phosphate <=> D-Fructose 6-phosphate (R00772, EC 5.3.1.8). Catalysed by mannose-1-phosphate guanylyltransferase / mannose-6-phosphate isomerase: Bcen2424_0879, Bcen2424_3819, Bcen2424_4206.
(2) D-Mannose 6-phosphate <=> D-Mannose 1-phosphate (R01818, EC 5.4.2.8). Catalysed by phosphomannomutase / phosphoglucomutase: Bcen2424_0893.
(3) D-Mannose 1-phosphate => GDP-mannose. GTP + D-Mannose 1-phosphate <=> Diphosphate + GDP-mannose (R00885, EC 2.7.7.13). Catalysed by mannose-1-phosphate guanylyltransferase / mannose-6-phosphate isomerase: Bcen2424_0879, Bcen2424_3819, Bcen2424_4206.

[GDP-6-deoxy-Tal biosynthesis, GDP-Man => GDP-6-deoxy-Tal (module M01019, complete in this genome)]
(1) GDP-mannose => GDP-4-dehydro-6-deoxy-D-mannose. GDP-mannose <=> GDP-4-dehydro-6-deoxy-D-mannose + H2O (R00888, EC 4.2.1.47). Catalysed by GDPmannose 4,6-dehydratase: Bcen2424_3970, Bcen2424_0880.
(2) GDP-4-dehydro-6-deoxy-D-mannose => GDP-6-deoxy-D-talose. GDP-6-deoxy-D-talose + NAD+ <=> GDP-4-dehydro-6-deoxy-D-mannose + NADH + H+ (R03396, EC 1.1.1.135). Catalysed by GDP-6-deoxy-D-talose 4-dehydrogenase: Bcen2424_3969, Bcen2424_0881. Alternatively: GDP-6-deoxy-D-talose + NADP+ <=> GDP-4-dehydro-6-deoxy-D-mannose + NADPH + H+ (R03398, EC 1.1.1.135). Catalysed by GDP-6-deoxy-D-talose 4-dehydrogenase: Bcen2424_3969, Bcen2424_0881.

[Further reactions]
  D-Fructose => D-Fructose 6-phosphate. ATP + D-Fructose <=> ADP + D-Fructose 6-phosphate (R00760, EC 2.7.1.4). Catalysed by fructokinase: Bcen2424_2597, Bcen2424_1540, Bcen2424_2974.
  D-Fructose 1,6-bisphosphate => D-Fructose 6-phosphate. D-Fructose 1,6-bisphosphate + H2O <=> D-Fructose 6-phosphate + Orthophosphate (R00762, EC 3.1.3.11). Catalysed by fructose-1,6-bisphosphatase I: Bcen2424_1014.
  D-Fructose 1,6-bisphosphate <=> D-Glyceraldehyde 3-phosphate. D-Fructose 1,6-bisphosphate <=> Glycerone phosphate + D-Glyceraldehyde 3-phosphate (R01068, EC 4.1.2.13). Catalysed by fructose-bisphosphate aldolase, class II: Bcen2424_2626.
  D-Glyceraldehyde 3-phosphate <=> Glycerone phosphate (R01015, EC 5.3.1.1). Catalysed by triosephosphate isomerase (TIM): Bcen2424_2251.
  D-Fructose 1-phosphate <=> Glycerone phosphate + D-Glyceraldehyde (R02568, EC 4.1.2.13). Catalysed by fructose-bisphosphate aldolase, class II: Bcen2424_2626.
  D-Mannose => D-Mannose 6-phosphate. Protein N(pi)-phospho-L-histidine + D-Mannose <=> Protein histidine + D-Mannose 6-phosphate (R02630, EC 2.7.1.191). Catalysed by mannose PTS system EIIA component: Bcen2424_2862.
  Fructan => D-Fructose. Fructan(n+1) + H2O <=> D-Fructose + Fructan(n) (R00879, EC 3.2.1.80). Catalysed by fructan beta-fructosidase: Bcen2424_4269.
  L-Rhamnofuranose => L-Rhamnono-1,4-lactone. L-Rhamnofuranose + NAD+ <=> L-Rhamnono-1,4-lactone + NADH + H+ (R03942, EC 1.1.1.173). Catalysed by L-rhamnose 1-dehydrogenase: Bcen2424_6635.
  L-Rhamnonate => 2-Dehydro-3-deoxy-L-rhamnonate. L-Rhamnonate <=> 2-Dehydro-3-deoxy-L-rhamnonate + H2O (R03774, EC 4.2.1.90). Catalysed by L-rhamnonate dehydratase: Bcen2424_6636.
  2,4-Diketo-3-deoxy-L-fuconate => (S)-Lactate. 2,4-Diketo-3-deoxy-L-fuconate + H2O <=> (S)-Lactate + Pyruvate (R10691, EC 3.7.1.26). Catalysed by 2,4-didehydro-3-deoxy-L-rhamnonate hydrolase: Bcen2424_5042, Bcen2424_5776.
  L-Sorbose => D-Sorbitol. D-Sorbitol + FAD <=> FADH2 + L-Sorbose (R02925, EC 1.1.99.21). Catalysed by D-sorbitol/glycerol dehydrogenase (acceptor) large subunit: Bcen2424_2598.
  alpha-D-Glucose <=> D-Fructose (R00878, EC 5.3.1.5). Catalysed by xylose isomerase: Bcen2424_6740.
  L-Fuculose 1-phosphate => (S)-Lactaldehyde + Glycerone phosphate. L-Fuculose 1-phosphate <=> Glycerone phosphate + (S)-Lactaldehyde (R02262, EC 4.1.2.17). Catalysed by L-fuculose-phosphate aldolase: Bcen2424_5614.
  L-Fucose => L-Fucono-1,5-lactone. L-Fucose + NAD+ <=> L-Fucono-1,5-lactone + NADH + H+ (R08926, EC 1.1.1.122). Catalysed by D-threo-aldose 1-dehydrogenase: Bcen2424_6706, Bcen2424_6070.
  L-Fucono-1,5-lactone => L-Fuconate. L-Fucono-1,5-lactone + H2O <=> L-Fuconate (R10689, EC 3.1.1.120). Catalysed by L-fucono-1,5-lactonase: Bcen2424_5036, Bcen2424_6705.
  L-Fuconate => 2-Dehydro-3-deoxy-L-fuconate. L-Fuconate <=> 2-Dehydro-3-deoxy-L-fuconate + H2O (R03688, EC 4.2.1.68). Catalysed by L-fuconate dehydratase: Bcen2424_5041.
  2-Dehydro-3-deoxy-L-fuconate => 2,4-Diketo-3-deoxy-L-fuconate. 2-Dehydro-3-deoxy-L-fuconate + NAD+ <=> 2,4-Diketo-3-deoxy-L-fuconate + NADH + H+ (R10690, EC 1.1.1.434). Catalysed by 2-dehydro-3-deoxy-L-fuconate 4-dehydrogenase: Bcen2424_5043.
  beta-L-Fucopyranose => L-Fucono-1,5-lactone. beta-L-Fucopyranose + NADP+ <=> L-Fucono-1,5-lactone + NADPH + H+ (R13105, EC 1.1.1.435). Catalysed by L-fucose dehydrogenase: Bcen2424_5040.
  L-Rhamnose => L-Rhamnono-1,4-lactone. L-Rhamnose + NADP+ <=> L-Rhamnono-1,4-lactone + NADPH + H+ (R10788, EC 1.1.1.377, 1.1.1.378). Catalysed by L-rhamnose 1-dehydrogenase: Bcen2424_6635.
  L-Rhamnose => L-Rhamnono-1,4-lactone. L-Rhamnose + NAD+ <=> L-Rhamnono-1,4-lactone + NADH + H+ (R10995, EC 1.1.1.378). Catalysed by L-rhamnose 1-dehydrogenase: Bcen2424_6635.
  Mannitol <=> D-Fructose. Mannitol + NAD+ <=> D-Fructose + NADH + H+ (R00868, EC 1.1.1.11, 1.1.1.67). Catalysed by D-arabinitol 4-dehydrogenase: Bcen2424_2585; mannitol 2-dehydrogenase: Bcen2424_4641.

[Modules complete in this genome]
  GDP-Man biosynthesis, Fru-6P => GDP-Man (M01000)
  GDP-6-deoxy-Tal biosynthesis, GDP-Man => GDP-6-deoxy-Tal (M01019)
